AGORA2 Streptococcus pneumoniae GA04216: Nucleotide salvage pathway
Organism: Streptococcus pneumoniae GA04216
4 reactions and 4 genes.

- Adenine + 5-Phospho-alpha-D-ribose 1-diphosphate -> AMP + Diphosphate in the cytosol. Adenine Phosphoribosyltransferase (EC 2.4.2.7, 2.4.2.8), encoded by CN21_RS10205.
- Guanine + 5-Phospho-alpha-D-ribose 1-diphosphate -> GMP + Diphosphate in the cytosol. Guanine Phosphoribosyltransferase (EC 2.4.2.22, 2.4.2.7, 2.4.2.8), encoded by CN21_RS13730.
- Hypoxanthine + 5-Phospho-alpha-D-ribose 1-diphosphate -> IMP + Diphosphate in the cytosol. Hypoxanthine Phosphoribosyltransferase (Hypoxanthine) (EC 2.4.2.8), encoded by CN21_RS13730.
- 5-Phospho-alpha-D-ribose 1-diphosphate + uracil -> Diphosphate + UMP in the cytosol. uracil phosphoribosyltransferase (EC 2.4.2.9), encoded by (CN21_RS08810 or CN21_RS06420) and CN21_RS08810.